Transport, periplasmatic in Escherichia coli KTE51 (part 4 of 6)
Subsystem of AGORA2 Escherichia coli KTE51, a genome-scale metabolic model of Escherichia coli KTE51, version 2.01. It holds 1159 reactions.

reaction | equation | compartment | EC | gene rule | PMID
sn-Glycerol 3-phosphate transport via ABC system, periplasmatic | ATP [cytosol] + Glycerol 3-phosphate [periplasm] + Water [cytosol] → ADP [cytosol] + Glycerol 3-phosphate [cytosol] + proton [cytosol] + hydrogenphosphate [cytosol] | several | 3.6.3.20 | - | -
glycerol-3-phosphate transport in via proton symport irreversible, periplasmatic | Glycerol 3-phosphate [periplasm] + proton [periplasm] → Glycerol 3-phosphate [cytosol] + proton [cytosol] | several | - | - | -
glycolate diffusion extracellular to periplasm | glycolate [extracellular space] ⇌ glycolate [periplasm] | several | - | - | -
glycolate transport via proton symport, reversible, periplasmatic | glycolate [periplasm] + proton [periplasm] ⇌ glycolate [cytosol] + proton [cytosol] | several | - | - | -
Gly-Cys diffusion extracellular to periplasm | Gly-Cys [extracellular space] ⇌ Gly-Cys [periplasm] | several | - | - | -
Gly-Cys ABC transporter, periplasmatic | ATP [cytosol] + Gly-Cys [periplasm] + Water [cytosol] → ADP [cytosol] + Gly-Cys [cytosol] + proton [cytosol] + hydrogenphosphate [cytosol] | several | - | - | -
Glycerol diffusion extracellular to periplasm | Glycerol [extracellular space] ⇌ Glycerol [periplasm] | several | - | - | -
Glycerol Transport via Channel, periplasmatic | Glycerol [cytosol] ⇌ Glycerol [periplasm] | several | - | - | -
Glycyl-L-glutamine diffusion extracellular to periplasm | Glycyl-L-glutamine [extracellular space] ⇌ Glycyl-L-glutamine [periplasm] | several | - | - | -
Glycyl-L-glutamine transport via ABC system, periplasmatic | ATP [cytosol] + Glycyl-L-glutamine [periplasm] + Water [cytosol] → ADP [cytosol] + Glycyl-L-glutamine [cytosol] + proton [cytosol] + hydrogenphosphate [cytosol] | several | - | - | -
Glycyl-L-glutamate diffusion extracellular to periplasm | Glycyl-L-glutamate [extracellular space] ⇌ Glycyl-L-glutamate [periplasm] | several | - | - | -
Glycyl-L-glutamate transport via ABC system, periplasmatic | ATP [cytosol] + Glycyl-L-glutamate [periplasm] + Water [cytosol] → ADP [cytosol] + Glycyl-L-glutamate [cytosol] + proton [cytosol] + hydrogenphosphate [cytosol] | several | - | - | -
Glycylleucine diffusion extracellular to periplasm | Glycylleucine [extracellular space] ⇌ Glycylleucine [periplasm] | several | - | - | -
Transport of Glycylleucine by the Apical Pept1 Amino Acid Transporters, periplasmatic | Glycylleucine [periplasm] + proton [periplasm] → Glycylleucine [cytosol] + proton [cytosol] | several | - | - | -
Glycyl-L-methionine diffusion extracellular to periplasm | Glycyl-L-methionine [extracellular space] ⇌ Glycyl-L-methionine [periplasm] | several | - | - | -
Glycyl-L-methionine transport via ABC system, periplasmatic | ATP [cytosol] + Glycyl-L-methionine [periplasm] + Water [cytosol] → ADP [cytosol] + Glycyl-L-methionine [cytosol] + proton [cytosol] + hydrogenphosphate [cytosol] | several | - | - | -
Glycylphenylalanine diffusion extracellular to periplasm | Glycylphenylalanine [extracellular space] ⇌ Glycylphenylalanine [periplasm] | several | - | - | -
Glycyl-L-phenylalanine transport via ABC system, periplasmatic | ATP [cytosol] + Glycylphenylalanine [periplasm] + Water [cytosol] → ADP [cytosol] + Glycylphenylalanine [cytosol] + proton [cytosol] + hydrogenphosphate [cytosol] | several | - | - | -
Glycylproline diffusion extracellular to periplasm | Glycylproline [extracellular space] ⇌ Glycylproline [periplasm] | several | - | - | -
Glycyl-L-proline transport via ABC system, periplasmatic | ATP [cytosol] + Glycylproline [periplasm] + Water [cytosol] → ADP [cytosol] + Glycylproline [cytosol] + proton [cytosol] + hydrogenphosphate [cytosol] | several | - | - | -
Glycyl-L-tyrosine diffusion extracellular to periplasm | Glycyl-L-tyrosine [extracellular space] ⇌ Glycyl-L-tyrosine [periplasm] | several | - | - | -
Glycyl-L-tyrosine transport via ABC system, periplasmatic | ATP [cytosol] + Glycyl-L-tyrosine [periplasm] + Water [cytosol] → ADP [cytosol] + Glycyl-L-tyrosine [cytosol] + proton [cytosol] + hydrogenphosphate [cytosol] | several | - | - | -
Glycine diffusion extracellular to periplasm | Glycine [extracellular space] ⇌ Glycine [periplasm] | several | - | - | -
Glycine Reversible Transport via Proton Symport, periplasmatic | Glycine [periplasm] + proton [periplasm] ⇌ Glycine [cytosol] + proton [cytosol] | several | - | - | -
Gemfibrozil 1-O-Beta-Glucuronide diffusion extracellular to periplasm | Gemfibrozil 1-O-Beta-Glucuronide [extracellular space] ⇌ Gemfibrozil 1-O-Beta-Glucuronide [periplasm] | several | - | - | -
Glucuronate transport in via proton symport Gemfibrozil 1-O-Beta-Glucuronide, periplasmatic | Gemfibrozil 1-O-Beta-Glucuronide [periplasm] + proton [periplasm] → Gemfibrozil 1-O-Beta-Glucuronide [cytosol] + proton [cytosol] | several | - | - | -
M3 Glucuronide diffusion extracellular to periplasm | M3 Glucuronide [extracellular space] ⇌ M3 Glucuronide [periplasm] | several | - | - | -
Glucuronate transport in via proton symport M3 Glucuronide, periplasmatic | M3 Glucuronide [periplasm] + proton [periplasm] → M3 Glucuronide [cytosol] + proton [cytosol] | several | - | - | -
beta-glucuronidase reaction product export Gemfibrozil M3 (Benzoic Acid Metabolite), periplasmatic | Gemfibrozil M3 (Benzoic Acid Metabolite) [cytosol] → Gemfibrozil M3 (Benzoic Acid Metabolite) [periplasm] | several | - | - | -
Gemfibrozil M3 (Benzoic Acid Metabolite) diffusion extracellular to periplasm | Gemfibrozil M3 (Benzoic Acid Metabolite) [extracellular space] ⇌ Gemfibrozil M3 (Benzoic Acid Metabolite) [periplasm] | several | - | - | -
M2 Glucuronide diffusion extracellular to periplasm | M2 Glucuronide [extracellular space] ⇌ M2 Glucuronide [periplasm] | several | - | - | -
Glucuronate transport in via proton symport M2 Glucuronide, periplasmatic | M2 Glucuronide [periplasm] + proton [periplasm] → M2 Glucuronide [cytosol] + proton [cytosol] | several | - | - | -
beta-glucuronidase reaction product export Gemfibrozil M2 (Benzyl Alcohol Metabolite), periplasmatic | Gemfibrozil M2 (Benzyl Alcohol Metabolite) [cytosol] → Gemfibrozil M2 (Benzyl Alcohol Metabolite) [periplasm] | several | - | - | -
Gemfibrozil M2 (Benzyl Alcohol Metabolite) diffusion extracellular to periplasm | Gemfibrozil M2 (Benzyl Alcohol Metabolite) [extracellular space] ⇌ Gemfibrozil M2 (Benzyl Alcohol Metabolite) [periplasm] | several | - | - | -
M1 Glucuronide diffusion extracellular to periplasm | M1 Glucuronide [extracellular space] ⇌ M1 Glucuronide [periplasm] | several | - | - | -
Glucuronate transport in via proton symport M1 Glucuronide, periplasmatic | M1 Glucuronide [periplasm] + proton [periplasm] → M1 Glucuronide [cytosol] + proton [cytosol] | several | - | - | -
beta-glucuronidase reaction product export Gemfibrozil M1 (4-Ring Hydroxylated Metabolite), periplasmatic | Gemfibrozil M1 (4-Ring Hydroxylated Metabolite) [cytosol] → Gemfibrozil M1 (4-Ring Hydroxylated Metabolite) [periplasm] | several | - | - | -
Gemfibrozil M1 (4-Ring Hydroxylated Metabolite) diffusion extracellular to periplasm | Gemfibrozil M1 (4-Ring Hydroxylated Metabolite) [extracellular space] ⇌ Gemfibrozil M1 (4-Ring Hydroxylated Metabolite) [periplasm] | several | - | - | -
beta-glucuronidase reaction product export Gemfibrozil, periplasmatic | Gemfibrozil [cytosol] → Gemfibrozil [periplasm] | several | - | - | -
Gemfibrozil diffusion extracellular to periplasm | Gemfibrozil [extracellular space] ⇌ Gemfibrozil [periplasm] | several | - | - | -
Guanosine diffusion extracellular to periplasm | Guanosine [extracellular space] ⇌ Guanosine [periplasm] | several | - | - | -
Guanosine Transport in via Proton Symport Reversible, periplasmatic | Guanosine [periplasm] + proton [periplasm] ⇌ Guanosine [cytosol] + proton [cytosol] | several | - | - | -
glucuronide-thiomethyl-acetaminophen conjugate diffusion extracellular to periplasm | glucuronide-thiomethyl-acetaminophen conjugate [extracellular space] ⇌ glucuronide-thiomethyl-acetaminophen conjugate [periplasm] | several | - | - | -
Glucuronate transport in via proton symport glucuronide-thiomethyl-acetaminophen conjugate, periplasmatic | glucuronide-thiomethyl-acetaminophen conjugate [periplasm] + proton [periplasm] → glucuronide-thiomethyl-acetaminophen conjugate [cytosol] + proton [cytosol] | several | - | - | -
Water diffusion extracellular to periplasm | Water [extracellular space] ⇌ Water [periplasm] | several | - | - | -
H2O Transport via Diffusion, periplasmatic | Water [periplasm] ⇌ Water [cytosol] | several | - | - | -
hydrogen transport, periplasmatic | Hydrogen [cytosol] ⇌ Hydrogen [periplasm] | several | - | - | -
Hydrogen diffusion extracellular to periplasm | Hydrogen [extracellular space] ⇌ Hydrogen [periplasm] | several | - | - | -
Hexadecanoate (n-C16:0) diffusion extracellular to periplasm | Hexadecanoate (n-C16:0) [extracellular space] ⇌ Hexadecanoate (n-C16:0) [periplasm] | several | - | - | -
Hexadecanoate transport via proton symport, periplasmatic | proton [periplasm] + Hexadecanoate (n-C16:0) [periplasm] → proton [cytosol] + Hexadecanoate (n-C16:0) [cytosol] | several | - | - | -
hexanesulfonate diffusion extracellular to periplasm | hexanesulfonate [extracellular space] ⇌ hexanesulfonate [periplasm] | several | - | - | -
hexanesulfonate transport via ABC system, periplasmatic | ATP [cytosol] + Water [cytosol] + hexanesulfonate [periplasm] → ADP [cytosol] + proton [cytosol] + hexanesulfonate [cytosol] + hydrogenphosphate [cytosol] | several | - | - | -
Mercury (Hg+2) ABC transporter, periplasmatic | ATP [cytosol] + Water [cytosol] + Hg2+ [cytosol] → ADP [cytosol] + proton [cytosol] + Hg2+ [periplasm] + hydrogenphosphate [cytosol] | several | - | - | -
Hg2+ diffusion extracellular to periplasm | Hg2+ [extracellular space] ⇌ Hg2+ [periplasm] | several | - | - | -
L-histidine diffusion extracellular to periplasm | L-histidine [extracellular space] ⇌ L-histidine [periplasm] | several | - | - | -
Transport of L-Histidine by Y+ Transporter, periplasmatic | L-histidine [cytosol] ⇌ L-histidine [periplasm] | several | - | - | -
L-histidine transport via ABC system, periplasmatic | ATP [cytosol] + Water [cytosol] + L-histidine [periplasm] → ADP [cytosol] + proton [cytosol] + L-histidine [cytosol] + hydrogenphosphate [cytosol] | several | 3.6.3.21 | - | -
L histidine transport in via proton symport, periplasmatic | proton [periplasm] + L-histidine [periplasm] → proton [cytosol] + L-histidine [cytosol] | several | - | - | -
Hesperetin 3,7-Diglucuronide diffusion extracellular to periplasm | Hesperetin 3,7-Diglucuronide [extracellular space] ⇌ Hesperetin 3,7-Diglucuronide [periplasm] | several | - | - | -
Glucuronate transport in via proton symport Hesperetin 3 7-Diglucuronide, periplasmatic | proton [periplasm] + Hesperetin 3,7-Diglucuronide [periplasm] → proton [cytosol] + Hesperetin 3,7-Diglucuronide [cytosol] | several | - | - | -
Hesperetin 3-O-Glucuronide 7-Sulfate diffusion extracellular to periplasm | Hesperetin 3-O-Glucuronide 7-Sulfate [extracellular space] ⇌ Hesperetin 3-O-Glucuronide 7-Sulfate [periplasm] | several | - | - | -
Glucuronate transport in via proton symport Hesperetin 3-O-Glucuronide 7-Sulfate, periplasmatic | proton [periplasm] + Hesperetin 3-O-Glucuronide 7-Sulfate [periplasm] → proton [cytosol] + Hesperetin 3-O-Glucuronide 7-Sulfate [cytosol] | several | - | - | -
Hesperetin 3-O-Glucuronide (Aglycone Of Hesperidin) diffusion extracellular to periplasm | Hesperetin 3-O-Glucuronide (Aglycone Of Hesperidin) [extracellular space] ⇌ Hesperetin 3-O-Glucuronide (Aglycone Of Hesperidin) [periplasm] | several | - | - | -
Glucuronate transport in via proton symport Hesperetin 3-O-Glucuronide (Aglycone Of Hesperidin), periplasmatic | proton [periplasm] + Hesperetin 3-O-Glucuronide (Aglycone Of Hesperidin) [periplasm] → proton [cytosol] + Hesperetin 3-O-Glucuronide (Aglycone Of Hesperidin) [cytosol] | several | - | - | -
beta-glucuronidase reaction product export Hesperetin 3-O-Glucuronide (Aglycone Of Hesperidin), periplasmatic | Hesperetin 3-O-Glucuronide (Aglycone Of Hesperidin) [cytosol] → Hesperetin 3-O-Glucuronide (Aglycone Of Hesperidin) [periplasm] | several | - | - | -
beta-glucuronidase reaction product export Hesperetin 3-O-Sulfate, periplasmatic | Hesperetin 3-O-Sulfate [cytosol] → Hesperetin 3-O-Sulfate [periplasm] | several | - | - | -
Hesperetin 3-O-Sulfate diffusion extracellular to periplasm | Hesperetin 3-O-Sulfate [extracellular space] ⇌ Hesperetin 3-O-Sulfate [periplasm] | several | - | - | -
Hesperetin 7-O-Glucuronide 3-Sulfate diffusion extracellular to periplasm | Hesperetin 7-O-Glucuronide 3-Sulfate [extracellular space] ⇌ Hesperetin 7-O-Glucuronide 3-Sulfate [periplasm] | several | - | - | -
Glucuronate transport in via proton symport Hesperetin 7-O-Glucuronide 3-Sulfate, periplasmatic | proton [periplasm] + Hesperetin 7-O-Glucuronide 3-Sulfate [periplasm] → proton [cytosol] + Hesperetin 7-O-Glucuronide 3-Sulfate [cytosol] | several | - | - | -
Hesperetin 7-O-Glucuronide (Aglycone Of Hesperidin) diffusion extracellular to periplasm | Hesperetin 7-O-Glucuronide (Aglycone Of Hesperidin) [extracellular space] ⇌ Hesperetin 7-O-Glucuronide (Aglycone Of Hesperidin) [periplasm] | several | - | - | -
Glucuronate transport in via proton symport Hesperetin 7-O-Glucuronide (Aglycone Of Hesperidin), periplasmatic | proton [periplasm] + Hesperetin 7-O-Glucuronide (Aglycone Of Hesperidin) [periplasm] → proton [cytosol] + Hesperetin 7-O-Glucuronide (Aglycone Of Hesperidin) [cytosol] | several | - | - | -
beta-glucuronidase reaction product export Hesperetin 7-O-Glucuronide (Aglycone Of Hesperidin), periplasmatic | Hesperetin 7-O-Glucuronide (Aglycone Of Hesperidin) [cytosol] → Hesperetin 7-O-Glucuronide (Aglycone Of Hesperidin) [periplasm] | several | - | - | -
beta-glucuronidase reaction product export Hesperetin 7-O-Sulfate, periplasmatic | Hesperetin 7-O-Sulfate [cytosol] → Hesperetin 7-O-Sulfate [periplasm] | several | - | - | -
Hesperetin 7-O-Sulfate diffusion extracellular to periplasm | Hesperetin 7-O-Sulfate [extracellular space] ⇌ Hesperetin 7-O-Sulfate [periplasm] | several | - | - | -
beta-glucuronidase reaction product export Hesperetin, periplasmatic | Hesperetin [cytosol] → Hesperetin [periplasm] | several | - | - | -
Hesperetin diffusion extracellular to periplasm | Hesperetin [extracellular space] ⇌ Hesperetin [periplasm] | several | - | - | -
Hypoxanthine diffusion extracellular to periplasm | Hypoxanthine [extracellular space] ⇌ Hypoxanthine [periplasm] | several | - | - | -
Hypoxanthine transport irreversible, periplasmatic | Hypoxanthine [periplasm] → Hypoxanthine [cytosol] | several | - | - | -
proton diffusion extracellular to periplasm | proton [extracellular space] ⇌ proton [periplasm] | several | - | - | -
ibuprofen acyl glucuronide diffusion extracellular to periplasm | ibuprofen acyl glucuronide [extracellular space] ⇌ ibuprofen acyl glucuronide [periplasm] | several | - | - | -
Glucuronate transport in via proton symport ibuprofen acyl glucuronide, periplasmatic | proton [periplasm] + ibuprofen acyl glucuronide [periplasm] → proton [cytosol] + ibuprofen acyl glucuronide [cytosol] | several | - | - | -
beta-glucuronidase reaction product export ibuprofen-S, periplasmatic | ibuprofen-S [cytosol] → ibuprofen-S [periplasm] | several | - | - | -
ibuprofen-S diffusion extracellular to periplasm | ibuprofen-S [extracellular space] ⇌ ibuprofen-S [periplasm] | several | - | - | -
L-Idonate diffusion extracellular to periplasm | L-Idonate [extracellular space] ⇌ L-Idonate [periplasm] | several | - | - | -
L-idonate transport via proton symport, reversible, periplasmatic | proton [periplasm] + L-Idonate [periplasm] ⇌ proton [cytosol] + L-Idonate [cytosol] | several | 3.6.3 | - | -
L-isoleucine diffusion extracellular to periplasm | L-isoleucine [extracellular space] ⇌ L-isoleucine [periplasm] | several | - | - | -
L-isoleucine transport via ABC system, periplasmatic | ATP [cytosol] + Water [cytosol] + L-isoleucine [periplasm] → ADP [cytosol] + proton [cytosol] + L-isoleucine [cytosol] + hydrogenphosphate [cytosol] | several | - | - | -
L-isoleucine reversible transport via proton symport, periplasmatic | proton [periplasm] + L-isoleucine [periplasm] ⇌ proton [cytosol] + L-isoleucine [cytosol] | several | - | - | -
Transport of L-Isoleucine  via Sodium Symport, periplasmatic | L-isoleucine [periplasm] + Sodium [periplasm] → L-isoleucine [cytosol] + Sodium [cytosol] | several | - | - | -
Indomethacin Glucuronide diffusion extracellular to periplasm | Indomethacin Glucuronide [extracellular space] ⇌ Indomethacin Glucuronide [periplasm] | several | - | - | -
Glucuronate transport in via proton symport Indomethacin Glucuronide, periplasmatic | proton [periplasm] + Indomethacin Glucuronide [periplasm] → proton [cytosol] + Indomethacin Glucuronide [cytosol] | several | - | - | -
beta-glucuronidase reaction product export Indomethacin, periplasmatic | Indomethacin [cytosol] → Indomethacin [periplasm] | several | - | - | -
Indomethacin diffusion extracellular to periplasm | Indomethacin [extracellular space] ⇌ Indomethacin [periplasm] | several | - | - | -
indole-3-acetate diffusion extracellular to periplasm | indole-3-acetate [extracellular space] ⇌ indole-3-acetate [periplasm] | several | - | - | -
Indole-3-acetate transport in via proton symport reversible, periplasmatic | proton [periplasm] + indole-3-acetate [periplasm] ⇌ proton [cytosol] + indole-3-acetate [cytosol] | several | - | - | -
Indole diffusion extracellular to periplasm | Indole [extracellular space] ⇌ Indole [periplasm] | several | - | - | -
Indole transport via proton symport, reversible, periplasmatic | proton [periplasm] + Indole [periplasm] ⇌ proton [cytosol] + Indole [cytosol] | several | - | - | -
Inosine diffusion extracellular to periplasm | Inosine [extracellular space] ⇌ Inosine [periplasm] | several | - | - | -
Inosine Transport in via Proton Symport, Reversible, periplasmatic | proton [periplasm] + Inosine [periplasm] ⇌ proton [cytosol] + Inosine [cytosol] | several | - | - | -
Indanyl Glucuronide M1 diffusion extracellular to periplasm | Indanyl Glucuronide M1 [extracellular space] ⇌ Indanyl Glucuronide M1 [periplasm] | several | - | - | -
Glucuronate transport in via proton symport Indanyl Glucuronide M1, periplasmatic | proton [periplasm] + Indanyl Glucuronide M1 [periplasm] → proton [cytosol] + Indanyl Glucuronide M1 [cytosol] | several | - | - | -
beta-glucuronidase reaction product export Indinavir, periplasmatic | Indinavir [cytosol] → Indinavir [periplasm] | several | - | - | -
Indinavir diffusion extracellular to periplasm | Indinavir [extracellular space] ⇌ Indinavir [periplasm] | several | - | - | -
Isethionic acid diffusion extracellular to periplasm | Isethionic acid [extracellular space] ⇌ Isethionic acid [periplasm] | several | - | - | -
isethionate transport via ABC system, periplasmatic | ATP [cytosol] + Water [cytosol] + Isethionic acid [periplasm] → ADP [cytosol] + proton [cytosol] + Isethionic acid [cytosol] + hydrogenphosphate [cytosol] | several | - | - | -
Isoniazid diffusion extracellular to periplasm | Isoniazid [extracellular space] ⇌ Isoniazid [periplasm] | several | - | - | -
Isoniazid permease, periplasmatic | Isoniazid [periplasm] ⇌ Isoniazid [cytosol] | several | - | - | -
Isosorbide 5-Mononitrate 2-Beta-D-Glucuronide diffusion extracellular to periplasm | Isosorbide 5-Mononitrate 2-Beta-D-Glucuronide [extracellular space] ⇌ Isosorbide 5-Mononitrate 2-Beta-D-Glucuronide [periplasm] | several | - | - | -
Glucuronate transport in via proton symport Isosorbide 5-Mononitrate 2-Beta-D-Glucuronide, periplasmatic | proton [periplasm] + Isosorbide 5-Mononitrate 2-Beta-D-Glucuronide [periplasm] → proton [cytosol] + Isosorbide 5-Mononitrate 2-Beta-D-Glucuronide [cytosol] | several | - | - | -
beta-glucuronidase reaction product export Isosorbide 5-Mononitrate, periplasmatic | Isosorbide 5-Mononitrate [cytosol] → Isosorbide 5-Mononitrate [periplasm] | several | - | - | -
Isosorbide 5-Mononitrate  diffusion extracellular to periplasm | Isosorbide 5-Mononitrate [extracellular space] ⇌ Isosorbide 5-Mononitrate [periplasm] | several | - | - | -
Ketoprofen Glucuronide diffusion extracellular to periplasm | Ketoprofen Glucuronide [extracellular space] ⇌ Ketoprofen Glucuronide [periplasm] | several | - | - | -
Glucuronate transport in via proton symport Ketoprofen Glucuronide, periplasmatic | proton [periplasm] + Ketoprofen Glucuronide [periplasm] → proton [cytosol] + Ketoprofen Glucuronide [cytosol] | several | - | - | -
beta-glucuronidase reaction product export Ketoprofen (2-(3-Benzoylphenyl)Propionic Acid), periplasmatic | Ketoprofen (2-(3-Benzoylphenyl)Propionic Acid) [cytosol] → Ketoprofen (2-(3-Benzoylphenyl)Propionic Acid) [periplasm] | several | - | - | -
Ketoprofen (2-(3-Benzoylphenyl)Propionic Acid) diffusion extracellular to periplasm | Ketoprofen (2-(3-Benzoylphenyl)Propionic Acid) [extracellular space] ⇌ Ketoprofen (2-(3-Benzoylphenyl)Propionic Acid) [periplasm] | several | - | - | -
potassium diffusion extracellular to periplasm | potassium [extracellular space] ⇌ potassium [periplasm] | several | - | - | -
potassium transport via uniport reversible (facilitated diffusion), periplasmatic | potassium [periplasm] ⇌ potassium [cytosol] | several | - | - | -
potassium proton antiporter irreversible, periplasmatic | proton [periplasm] + potassium [cytosol] → proton [cytosol] + potassium [periplasm] | several | - | - | -
Lactulose diffusion extracellular to periplasm | Lactulose [extracellular space] ⇌ Lactulose [periplasm] | several | - | - | -
Lactulose transport via proton symport, periplasmatic | proton [periplasm] + Lactulose [periplasm] ⇌ proton [cytosol] + Lactulose [cytosol] | several | - | - | -
D-lactate diffusion extracellular to periplasm | D-lactate [extracellular space] ⇌ D-lactate [periplasm] | several | - | - | -
D-Lactate Transport via Proton Symport, periplasmatic | proton [periplasm] + D-lactate [periplasm] ⇌ proton [cytosol] + D-lactate [cytosol] | several | - | - | -
L-lactate diffusion extracellular to periplasm | L-lactate [extracellular space] ⇌ L-lactate [periplasm] | several | - | - | -
L-Lactate Reversible Transport via Proton Symport, periplasmatic | proton [periplasm] + L-lactate [periplasm] ⇌ proton [cytosol] + L-lactate [cytosol] | several | - | - | -
Lactose diffusion extracellular to periplasm | Lactose [extracellular space] ⇌ Lactose [periplasm] | several | - | - | -
lactose transport via ABC system (import), periplasmatic | ATP [cytosol] + Water [cytosol] + Lactose [periplasm] → ADP [cytosol] + proton [cytosol] + Lactose [cytosol] + hydrogenphosphate [cytosol] | several | - | - | -
Lactose transport via proton symport, periplasmatic | proton [periplasm] + Lactose [periplasm] ⇌ proton [cytosol] + Lactose [cytosol] | several | - | - | -
L-cysteate(1-) diffusion extracellular to periplasm | L-cysteate(1-) [extracellular space] ⇌ L-cysteate(1-) [periplasm] | several | - | - | -
L-cysteate transport via ABC system, periplasmatic | L-cysteate(1-) [periplasm] + ATP [cytosol] + Water [cytosol] → L-cysteate(1-) [cytosol] + ADP [cytosol] + proton [cytosol] + hydrogenphosphate [cytosol] | several | - | - | -
L-leucine diffusion extracellular to periplasm | L-leucine [extracellular space] ⇌ L-leucine [periplasm] | several | - | - | -
L-leucine transport via ABC system, periplasmatic | ATP [cytosol] + Water [cytosol] + L-leucine [periplasm] → ADP [cytosol] + proton [cytosol] + L-leucine [cytosol] + hydrogenphosphate [cytosol] | several | - | - | -
L-leucine reversible transport via proton symport, periplasmatic | proton [periplasm] + L-leucine [periplasm] ⇌ proton [cytosol] + L-leucine [cytosol] | several | - | - | -
Transport of L-Leucine via Sodium Symport, periplasmatic | L-leucine [periplasm] + Sodium [periplasm] → L-leucine [cytosol] + Sodium [cytosol] | several | - | - | -
beta-glucuronidase reaction product export Losartan-E3174/ losartan-M6, periplasmatic | Losartan-E3174/ losartan-M6 [cytosol] → Losartan-E3174/ losartan-M6 [periplasm] | several | - | - | -
Losartan-E3174/ losartan-M6 diffusion extracellular to periplasm | Losartan-E3174/ losartan-M6 [extracellular space] ⇌ Losartan-E3174/ losartan-M6 [periplasm] | several | - | - | -
Losartan-N1-glucuronide diffusion extracellular to periplasm | Losartan-N1-glucuronide [extracellular space] ⇌ Losartan-N1-glucuronide [periplasm] | several | - | - | -
Glucuronate transport in via proton symport Losartan-N1-glucuronide, periplasmatic | proton [periplasm] + Losartan-N1-glucuronide [periplasm] → proton [cytosol] + Losartan-N1-glucuronide [cytosol] | several | - | - | -
Losartan-M4 (glucuronide derivative) diffusion extracellular to periplasm | Losartan-M4 (glucuronide derivative) [extracellular space] ⇌ Losartan-M4 (glucuronide derivative) [periplasm] | several | - | - | -
Glucuronate transport in via proton symport Losartan-M4 (glucuronide derivative), periplasmatic | proton [periplasm] + Losartan-M4 (glucuronide derivative) [periplasm] → proton [cytosol] + Losartan-M4 (glucuronide derivative) [cytosol] | several | - | - | -
Losartan-N2-glucuronide / Losartan-M7 diffusion extracellular to periplasm | Losartan-N2-glucuronide / Losartan-M7 [extracellular space] ⇌ Losartan-N2-glucuronide / Losartan-M7 [periplasm] | several | - | - | -
Glucuronate transport in via proton symport Losartan-N2-glucuronide / Losartan-M7, periplasmatic | proton [periplasm] + Losartan-N2-glucuronide / Losartan-M7 [periplasm] → proton [cytosol] + Losartan-N2-glucuronide / Losartan-M7 [cytosol] | several | - | - | -
beta-glucuronidase reaction product export Losartan, periplasmatic | Losartan [cytosol] → Losartan [periplasm] | several | - | - | -
Losartan diffusion extracellular to periplasm | Losartan [extracellular space] ⇌ Losartan [periplasm] | several | - | - | -
L-lysine diffusion extracellular to periplasm | L-lysine [extracellular space] ⇌ L-lysine [periplasm] | several | - | - | -
L-lysine reversible transport via proton symport, periplasmatic | proton [periplasm] + L-lysine [periplasm] ⇌ proton [cytosol] + L-lysine [cytosol] | several | - | - | -
L-lysine transport out via proton antiport (cytoplasm to extracellular), periplasmatic | proton [periplasm] + L-lysine [cytosol] → proton [cytosol] + L-lysine [periplasm] | several | - | - | -
Glycodeoxycholic Acid diffusion extracellular to periplasm | Glycodeoxycholic Acid [extracellular space] ⇌ Glycodeoxycholic Acid [periplasm] | several | - | - | -
Maltohexaose diffusion extracellular to periplasm | Maltohexaose [extracellular space] ⇌ Maltohexaose [periplasm] | several | - | - | -
maltohexaose transport via ABC system, periplasmatic | ATP [cytosol] + Water [cytosol] + Maltohexaose [periplasm] → ADP [cytosol] + proton [cytosol] + Maltohexaose [cytosol] + hydrogenphosphate [cytosol] | several | - | - | -
maltotriose diffusion extracellular to periplasm | maltotriose [extracellular space] ⇌ maltotriose [periplasm] | several | - | - | -
Maltotriose transport via ABC system, periplasmatic | ATP [cytosol] + Water [cytosol] + maltotriose [periplasm] → ADP [cytosol] + proton [cytosol] + maltotriose [cytosol] + hydrogenphosphate [cytosol] | several | 3.6.3 | - | -
Maltose diffusion extracellular to periplasm | Maltose [extracellular space] ⇌ Maltose [periplasm] | several | - | - | -
maltose transport via ABC system, periplasmatic | ATP [cytosol] + Water [cytosol] + Maltose [periplasm] → ADP [cytosol] + proton [cytosol] + Maltose [cytosol] + hydrogenphosphate [cytosol] | several | 3.6.3.19 | - | -
maltose transport via PEP:Pyr PTS, periplasmatic | Maltose [periplasm] + Phosphoenolpyruvate [cytosol] → Maltose 6-phosphate [cytosol] + Pyruvate [cytosol] | several | - | - | -
(S)-malate(2-) diffusion extracellular to periplasm | L-malate [extracellular space] ⇌ L-malate [periplasm] | several | - | - | -
Malate transport via proton symport (2 H), periplasmatic | 2 proton [periplasm] + L-malate [periplasm] → 2 proton [cytosol] + L-malate [cytosol] | several | - | - | -
L-malate reversible transport via proton symport, periplasmatic | proton [periplasm] + L-malate [periplasm] ⇌ proton [cytosol] + L-malate [cytosol] | several | - | - | -
D-Mannose 6-phosphate diffusion extracellular to periplasm | D-Mannose 6-phosphate [extracellular space] ⇌ D-Mannose 6-phosphate [periplasm] | several | - | - | -
Mannose-6-phosphate transport via phosphate antiport, periplasmatic | D-Mannose 6-phosphate [periplasm] + 2 hydrogenphosphate [cytosol] → D-Mannose 6-phosphate [cytosol] + 2 hydrogenphosphate [periplasm] | several | - | - | -
mannotriose (beta-1,4) diffusion extracellular to periplasm | mannotriose (beta-1,4) [extracellular space] ⇌ mannotriose (beta-1,4) [periplasm] | several | - | - | -
mannotriose transport via ABC transporter, periplasmatic | ATP [cytosol] + Water [cytosol] + mannotriose (beta-1,4) [periplasm] → ADP [cytosol] + proton [cytosol] + mannotriose (beta-1,4) [cytosol] + hydrogenphosphate [cytosol] | several | - | - | -
D-Mannose diffusion extracellular to periplasm | D-Mannose [extracellular space] ⇌ D-Mannose [periplasm] | several | - | - | -
mannose transport via ABC transporter, periplasmatic | ATP [cytosol] + Water [cytosol] + D-Mannose [periplasm] → ADP [cytosol] + proton [cytosol] + D-Mannose [cytosol] + hydrogenphosphate [cytosol] | several | - | - | -
D-mannose transport via PEP:Pyr PTS, periplasmatic | D-Mannose [periplasm] + Phosphoenolpyruvate [cytosol] → D-Mannose 6-phosphate [cytosol] + Pyruvate [cytosol] | several | - | - | -
Midazolam-Glucuronide diffusion extracellular to periplasm | Midazolam-Glucuronide [extracellular space] ⇌ Midazolam-Glucuronide [periplasm] | several | - | - | -
Glucuronate transport in via proton symport Midazolam-glucuronide, periplasmatic | proton [periplasm] + Midazolam-Glucuronide [periplasm] → proton [cytosol] + Midazolam-Glucuronide [cytosol] | several | - | - | -
Midazolam Glucuronide diffusion extracellular to periplasm | Midazolam Glucuronide [extracellular space] ⇌ Midazolam Glucuronide [periplasm] | several | - | - | -
Glucuronate transport in via proton symport Midazolam Glucuronide, periplasmatic | proton [periplasm] + Midazolam Glucuronide [periplasm] → proton [cytosol] + Midazolam Glucuronide [cytosol] | several | - | - | -
beta-glucuronidase reaction product export Midazolam, periplasmatic | Midazolam [cytosol] → Midazolam [periplasm] | several | - | - | -
Midazolam diffusion extracellular to periplasm | Midazolam [extracellular space] ⇌ Midazolam [periplasm] | several | - | - | -
Melibiose diffusion extracellular to periplasm | Melibiose [extracellular space] ⇌ Melibiose [periplasm] | several | - | - | -
Melibiose transport in via symport, reversible, periplasmatic | proton [periplasm] + Melibiose [periplasm] ⇌ proton [cytosol] + Melibiose [cytosol] | several | - | - | -
methanol diffusion extracellular to periplasm | methanol [extracellular space] ⇌ methanol [periplasm] | several | - | - | -
Methanol Diffusion, periplasmatic | methanol [periplasm] ⇌ methanol [cytosol] | several | - | - | -
L-methionyl-L-alanine diffusion extracellular to periplasm | L-methionyl-L-alanine [extracellular space] ⇌ L-methionyl-L-alanine [periplasm] | several | - | - | -
L-methionyl-L-alanine transport via ABC system, periplasmatic | ATP [cytosol] + Water [cytosol] + L-methionyl-L-alanine [periplasm] → ADP [cytosol] + proton [cytosol] + L-methionyl-L-alanine [cytosol] + hydrogenphosphate [cytosol] | several | - | - | -
L-methionine-R-sulfoxide diffusion extracellular to periplasm | L-methionine-R-sulfoxide [extracellular space] ⇌ L-methionine-R-sulfoxide [periplasm] | several | - | - | -
L-methionine R-oxide transport via ABC system, periplasmatic | ATP [cytosol] + Water [cytosol] + L-methionine-R-sulfoxide [periplasm] → ADP [cytosol] + proton [cytosol] + L-methionine-R-sulfoxide [cytosol] + hydrogenphosphate [cytosol] | several | - | - | -
L-Methionine Sulfoxide diffusion extracellular to periplasm | L-Methionine Sulfoxide [extracellular space] ⇌ L-Methionine Sulfoxide [periplasm] | several | - | - | -
L-methionine S-oxide transport via ABC system, periplasmatic | ATP [cytosol] + Water [cytosol] + L-Methionine Sulfoxide [periplasm] → ADP [cytosol] + proton [cytosol] + L-Methionine Sulfoxide [cytosol] + hydrogenphosphate [cytosol] | several | - | - | -
D-Methionine diffusion extracellular to periplasm | D-Methionine [extracellular space] ⇌ D-Methionine [periplasm] | several | - | - | -
D-methionine transport via ABC system, periplasmatic | ATP [cytosol] + Water [cytosol] + D-Methionine [periplasm] → ADP [cytosol] + proton [cytosol] + D-Methionine [cytosol] + hydrogenphosphate [cytosol] | several | - | - | -
L-methionine diffusion extracellular to periplasm | L-methionine [extracellular space] ⇌ L-methionine [periplasm] | several | - | - | -
magnesium diffusion extracellular to periplasm | magnesium [extracellular space] ⇌ magnesium [periplasm] | several | - | - | -
magnesium transport via ABC system, periplasmatic | ATP [cytosol] + Water [cytosol] + magnesium [periplasm] → ADP [cytosol] + proton [cytosol] + magnesium [cytosol] + hydrogenphosphate [cytosol] | several | - | - | -
magnesium transport in/out via permease (no H+), periplasmatic | magnesium [cytosol] ⇌ magnesium [periplasm] | several | - | - | -
Misonidazole Glucuronide diffusion extracellular to periplasm | Misonidazole Glucuronide [extracellular space] ⇌ Misonidazole Glucuronide [periplasm] | several | - | - | -
Glucuronate transport in via proton symport Misonidazole Glucuronide, periplasmatic | proton [periplasm] + Misonidazole Glucuronide [periplasm] → proton [cytosol] + Misonidazole Glucuronide [cytosol] | several | - | - | -
beta-glucuronidase reaction product export Misonidazole, periplasmatic | Misonidazole [cytosol] → Misonidazole [periplasm] | several | - | - | -
Misonidazole diffusion extracellular to periplasm | Misonidazole [extracellular space] ⇌ Misonidazole [periplasm] | several | - | - | -
Menaquinone Secretion/ Uptake (Menaquinone 8), periplasmatic | Menaquinone 8 [cytosol] ⇌ Menaquinone 8 [periplasm] | several | - | - | -
Menaquinone 8 diffusion extracellular to periplasm | Menaquinone 8 [extracellular space] ⇌ Menaquinone 8 [periplasm] | several | - | - | -
Mn2+ diffusion extracellular to periplasm | Mn2+ [extracellular space] ⇌ Mn2+ [periplasm] | several | - | - | -
manganese transport via ABC system, periplasmatic | ATP [cytosol] + Water [cytosol] + Mn2+ [periplasm] → ADP [cytosol] + proton [cytosol] + Mn2+ [cytosol] + hydrogenphosphate [cytosol] | several | - | - | -
manganese transport in via proton symport, periplasmatic | proton [periplasm] + Mn2+ [periplasm] → proton [cytosol] + Mn2+ [cytosol] | several | - | - | -